AGORA 1.03 Ochrobactrum anthropi ATCC 49188: Urea cycle
Organism: Ochrobactrum anthropi ATCC 49188
9 reactions and 10 genes.

1. N-acetylglutamate synthase (ACGS), EC 2.3.1.1
   Acetyl-CoA + L-glutamate(1-) -> N-acetyl-L-glutamate(2-) + CoA + H+  (cytosol)
   Genes: 439375.7.peg.1073

2. Acetylornithine deacetylase, reversible (ACODAr)
   N(2)-acetyl-L-ornithine + H2O <-> acetate + Ornithine  (cytosol)
   Genes: g.1468.peg.4153

3. L Citrulline N5 carbamoyldihydrolase (CITRH)
   L-citrulline + H2O + 2 H+ <-> CO2 + Ammonium + Ornithine  (cytosol)
   Genes: g.1468.peg.523 or g.1468.peg.218

4. ornithine carbamoyltransferase (OCBT), EC 2.1.3.3
   Carbamoyl phosphate + Ornithine <-> L-citrulline + H+ + phosphate  (cytosol)
   Genes: g.1468.peg.3343 or g.1468.peg.4368

5. Ornithine Decarboxylase (ORNDC), EC 4.1.1.17
   H+ + Ornithine -> CO2 + Putrescine  (cytosol)
   Genes: g.1468.peg.312

6. Spermidine Synthase (SPMS), EC 2.5.1.16
   S-Adenosylmethioninamine + Putrescine -> 5-Methylthioadenosine + H+ + Spermidine  (cytosol)
   Genes: g.1468.peg.1891

7. N-acetyl-g-glutamyl-phosphate reductase (AGPR), EC 1.2.1.38
   2-acetamido-5-oxopentanoate + NADP+ + phosphate <-> N-acetyl-L-gamma-glutamyl phosphate(3-) + H+ + NADPH  (cytosol)
   Genes: 439375.7.peg.2633

8. Arginase (ARGN), EC 3.5.3.1
   L-argininium(1+) + H2O -> Ornithine + Urea  (cytosol)
   Genes: g.1468.peg.947

9. L-Glutamate 5-Semialdehyde Dehydratase (Spontaneous) (G5SADs)
   L-Glutamate 5-semialdehyde -> 1-Pyrroline-5-carboxylate + H2O + H+  (cytosol)
   Genes: unknown gene

Genes: 439375.7.peg.1073, g.1468.peg.4153, 439375.7.peg.2633, g.1468.peg.947, g.1468.peg.523, g.1468.peg.218, g.1468.peg.3343, g.1468.peg.4368, g.1468.peg.312, g.1468.peg.1891